Path2Models BMID000000141792: Biotin metabolism
Organism: Rhodococcus equi (strain 103S)
10 reactions and 14 genes.
The model assigns no subsystems; reactions are grouped by the KEGG pathway of their KEGG reaction, so a group may be only a fragment of its pathway. Arrows are two-way because the pipeline did not curate directions.

- H(+) + AMP + Holo-[carboxylase] <=> biotinyl-5'-AMP + Apo-[carboxylase] in the intracellular. Biotinyl-5'-AMP:apo-[carboxylase] ligase (AMP-forming) (EC 6.3.4.10, 6.3.4.11, 6.3.4.15, 6.3.4.9), encoded by REQ_33840.
- H(+) + ATP + biotin <=> diphosphate(3-) + biotinyl-5'-AMP in the intracellular. biotin:CoA ligase (AMP-forming) (EC 6.2.1.11, 6.3.4.10, 6.3.4.11, 6.3.4.15, 6.3.4.9), encoded by REQ_33840.
- diphosphate(3-) + AMP + pimeloyl-CoA(5-) <=> CoA + pimelate(2-) + ATP in the intracellular. 6-Carboxyhyxanoate:CoA ligase (AMP-forming) (EC 6.2.1.14), encoded by MetaCyc_GHKP_2624_MONOMER.
- 2 H(+) + dethiobiotin(1-) + 2 S-adenosyl-L-methionine + 2 e(-) + a sulfur acceptor <=> biotin + 2 5'-deoxyadenosine + 2 L-methionine zwitterion in the intracellular. dethiobiotin:sulfur sulfurtransferase (EC 2.8.1.6), encoded by REQ_27070.
- 3 H(+) + dethiobiotin(1-) + ADP + phosphate <=> 7,8-diaminononanoate cation + CO(2) + ATP in the intracellular. 7,8-Diaminononanoate:carbon-dioxide cyclo-ligase (EC 6.3.3.3), encoded by REQ_27250 or MetaCyc_GHKP_2623_MONOMER.
- H(+) + L-alanine zwitterion + pimeloyl-CoA(5-) <=> 8-amino-7-oxononanoic acid zwitterion + CoA + CO(2) in the intracellular. 6-Carboxyhexanoyl-CoA:L-alanine C-carboxyhexanoyltransferase (decarboxylating) (EC 2.3.1.47), encoded by REQ_27260 or MetaCyc_GHKP_2624_MONOMER.
- 8-amino-7-oxononanoic acid zwitterion + S-adenosyl-L-methionine <=> 7,8-diaminononanoate cation + S-adenosyl-4-methylthio-2-oxobutanoate in the intracellular. S-Adenosyl-L-methionine:8-amino-7-oxononanoate aminotransferase (EC 2.6.1.62), encoded by REQ_27270 or MetaCyc_GHKP_2625_MONOMER.
- 8-amino-7-oxononanoic acid zwitterion + CO(2) + holo-[acyl-carrier protein] <=> Pimelyl-[acyl-carrier protein] + L-alanine zwitterion in the intracellular. RXN-11484.c (EC 2.3.1.47), encoded by REQ_27260.
- H(+) + NADPH + 3-Ketoglutaryl-[acp] methyl ester <=> NADP(+) + 3-Hydroxyglutaryl-[acp] methyl ester in the intracellular. 3-hydroxyglutaryl-[acp]-methyl-ester:NADP+ oxidoreductase (EC 1.1.1.100), encoded by REQ_07040 or REQ_07420 or REQ_41020 or REQ_43890 or REQ_44070 or REQ_44370.
- H(+) + NADPH + 3-Ketopimeloyl-[acp] methyl ester <=> NADP(+) + 3-Hydroxypimeloyl-[acp] methyl ester in the intracellular. 3-hydroxypimeloyl-[acp]-methyl-ester:NADP+ oxidoreductase (EC 1.1.1.100), encoded by REQ_07040 or REQ_07420 or REQ_41020 or REQ_43890 or REQ_44070 or REQ_44370.